IAI1 (PaulineGHG/aucomana): purine nucleobases degradation I (anaerobic)
Organism: an organism or community that the file does not name
5 reactions and 18 genes.

1. phosphoribosylglycinamide formyltransferase 2
   ATP + acetate <-> ADP + acetyl phosphate  (cytosol)
   Genes: (ECIAI1_2371) or (ECIAI1_3264) or (ECIAI1_1922)

2. guanine deaminase
   H+ + H2O + guanine -> ammonium + xanthine  (cytosol)
   Genes: ECIAI1_3003

3. bifunctional 5,10-methylene-tetrahydrofolate dehydrogenase and 5,10-methylene-tetrahydrofolate cyclohydrolase
   a 5,10-methenyltetrahydrofolate + H2O <-> an N10-formyltetrahydrofolate + H+  (cytosol)
   Genes: ECIAI1_0531

4. formyltetrahydrofolate hydrolase
   an N10-formyltetrahydrofolate + H2O -> a tetrahydrofolate + formate + H+  (cytosol)
   Genes: ECIAI1_1252

5. formate dehydrogenase-N, alpha subunit, nitrate-inducible
   formate + NAD+ <-> CO2 + NADH  (cytosol)
   Genes: (ECIAI1_4313) or (ECIAI1_4098) or (ECIAI1_1477) or (ECIAI1_0944) or (ECIAI1_1511) or (ECIAI1_3740) or (ECIAI1_1015) or (ECIAI1_1480) or (ECIAI1_4096) or (ECIAI1_4100) or (ECIAI1_1479) or (ECIAI1_4097)

Genes: ECIAI1_4313, ECIAI1_4098, ECIAI1_1477, ECIAI1_0944, ECIAI1_1511, ECIAI1_3740, ECIAI1_1015, ECIAI1_1480, ECIAI1_4096, ECIAI1_4100, ECIAI1_1479, ECIAI1_4097, ECIAI1_2371, ECIAI1_3264, ECIAI1_1922, ECIAI1_1252, ECIAI1_3003, ECIAI1_0531